One subsystem of AGORA2 Pseudomonas mendocina DLHK, a genome-scale metabolic model of Pseudomonas mendocina DLHK, version 2.01: 11 reactions and 13 genes.
Reactions are grouped by the subsystem they have in other AGORA2 strains.

1. 5aizc decarboxylase, EC 4.1.1.21
   5-amino-1-(5-phospho-D-ribosyl)imidazole-4-carboxylate + proton => 5-amino-1-(5-phospho-D-ribosyl)imidazole + Carbon dioxide  (cytoplasm)
   Genes: (A471_RS06110 and A471_RS06115) or A471_RS06110 or A471_RS06115

2. Adenosine Deaminase, EC 3.5.4.4
   Adenosine + Water + proton => Inosine + Ammonium  (cytoplasm)
   Genes: A471_RS01770

3. Purine-Nucleoside Phosphorylase (Inosine), EC 2.4.2.1, 2.4.2.15
   Inosine + hydrogenphosphate <=> Hypoxanthine + alpha-D-Ribose 1-phosphate  (cytoplasm)
   Genes: A471_RS21130

4. Purine-Nucleoside Phosphorylase (Deoxyinosine), EC 2.4.2.1, 2.4.2.4
   Deoxyinosine + hydrogenphosphate <=> 2-Deoxy-D-ribose 1-phosphate + Hypoxanthine  (cytoplasm)
   Genes: A471_RS21130

5. Purine-Nucleoside Phosphorylase (Deoxyadenosine), EC 2.4.2.1
   2-deoxyadenosine + hydrogenphosphate <=> 2-Deoxy-D-ribose 1-phosphate + Adenine  (cytoplasm)
   Genes: A471_RS21130

6. Purine-Nucleoside Phosphorylase (Deoxyguanosine), EC 2.4.2.1, 2.4.2.4
   Deoxyguanosine + hydrogenphosphate <=> 2-Deoxy-D-ribose 1-phosphate + Guanine  (cytoplasm)
   Genes: A471_RS21130

7. Guanine Deaminase, EC 3.5.4.3
   Guanine + Water + proton => Ammonium + Xanthine  (cytoplasm)
   Genes: A471_RS10685 or A471_RS01775

8. xanthine phosphoribosyltransferase, EC 2.4.2.22, 2.4.2.8
   5-Phospho-alpha-D-ribose 1-diphosphate + Xanthine => Diphosphate + Xanthosine 5-phosphate  (cytoplasm)
   Genes: A471_RS08785 or A471_RS06805

9. Xanthine:NAD+ Oxidoreductase, EC 1.17.1.4
   Water + Nicotinamide adenine dinucleotide + Xanthine => proton + Nicotinamide adenine dinucleotide - reduced + Urate  (cytoplasm)
   Genes: A471_RS13860 or (A471_RS10700 and A471_RS10695 and A471_RS10700)

10. Purine-Nucleoside Phosphorylase (Guanosine), EC 2.4.2.1, 2.4.2.15
   Guanosine + hydrogenphosphate <=> Guanine + alpha-D-Ribose 1-phosphate  (cytoplasm)
   Genes: A471_RS21130

11. 5-Nucleotidase (IMP), EC 3.1.3.5, 3.1.3.99
   Water + IMP => Inosine + hydrogenphosphate  (cytoplasm)
   Genes: A471_RS09040 or A471_RS00490

Subsystem: Purine catabolism